Lactobacillus_SEED_model (BioSystemsUM/merlinv4_paper): Atrazine degradation
Organism: Lactiplantibacillus plantarum WCFS1
4 reactions and 3 genes.
The model file names no subsystems; reactions are grouped by the subsystem or pathway that their identifiers have in BiGG, VMH, KEGG or MetaCyc, so a group may be only a fragment of its pathway.

- H2O + H+ + Cyromazine <=> NH3 + N-Cyclopropylammeline in the cytosol_0. rxn04779 (EC 3.5.4.-), encoded by lp_2130.
- H2O + H+ + N-Cyclopropylammeline <=> NH3 + N-Cyclopropylammelide in the cytosol_0. rxn04780 (EC 3.5.4.-), encoded by lp_2130.
- H2O + H+ + N-Cyclopropylammelide <=> Cyanuric acid + Cyclopropylamine in the cytosol_0. rxn04781 (EC 3.5.4.-), encoded by lp_2130.
- H2O + Biuret <=> NH3 + Allophanate in the cytosol_0. biuret amidohydrolase (EC 3.5.1.84), encoded by lp_2935 or lp_2155.

Genes: lp_2130, lp_2935, lp_2155